A KEGG organism pathway
Organism: Hoeflea sp. IMCC20628 (Prokaryotes > Bacteria > Alphaproteobacteria > Hoeflea) (part 7 of 9)
Genes are placed on KEGG's reference pathway by orthology. The organism may not use every step.

[Further reactions]
* Glyoxylate <=> Glycolate. Glycolate + NAD+ <=> Glyoxylate + NADH + H+ (R00717, EC 1.1.1.26). Catalysed by glyoxylate reductase: IMCC20628_03885.
* 2-Oxoglutarate <=> Succinyl-CoA. 2-Oxoglutarate + CoA + NAD+ <=> Succinyl-CoA + CO2 + NADH + H+ (R08549, EC 1.2.1.105). Catalysed by 2-oxoglutarate dehydrogenase E1 component: IMCC20628_04402; dihydrolipoyl dehydrogenase: IMCC20628_00988, IMCC20628_02085, IMCC20628_04406; 2-oxoglutarate dehydrogenase E2 component (dihydrolipoamide succinyltransferase): IMCC20628_04403.
* D-Glutamate <=> D-Glutamine. D-Glutamine + H2O <=> D-Glutamate + Ammonia (R01579, EC 3.5.1.2). Catalysed by glutaminase: IMCC20628_01590; phosphoribosylformylglycinamidine synthase subunit PurQ / glutaminase: IMCC20628_01606.
* Succinate semialdehyde <=> 2,4-Dihydroxyhept-2-enedioate. Succinate semialdehyde + Pyruvate <=> 2,4-Dihydroxyhept-2-enedioate (R01647, EC 4.1.2.52). Catalysed by 4-hydroxy-2-oxoheptanedioate aldolase: IMCC20628_01610.
* 2-Methylpropanoyl-CoA <=> 2-Methylprop-2-enoyl-CoA. 2-Methylpropanoyl-CoA + Acceptor <=> 2-Methylprop-2-enoyl-CoA + Reduced acceptor (R02661, EC 1.3.8.7). Catalysed by acyl-CoA dehydrogenase: IMCC20628_00107, IMCC20628_01399, IMCC20628_01939, IMCC20628_02269, IMCC20628_02950.
* 2-Methylprop-2-enoyl-CoA <=> (S)-3-Hydroxyisobutyryl-CoA. 2-Methylprop-2-enoyl-CoA + H2O <=> (S)-3-Hydroxyisobutyryl-CoA (R04224, EC 4.2.1.17). Catalysed by enoyl-CoA hydratase: IMCC20628_00129, IMCC20628_03879; 3-hydroxyacyl-CoA dehydrogenase / enoyl-CoA hydratase / 3-hydroxybutyryl-CoA epimerase: IMCC20628_03632.
* (S)-3-Hydroxyisobutyrate <=> (S)-Methylmalonate semialdehyde. (S)-3-Hydroxyisobutyrate + NAD+ <=> (S)-Methylmalonate semialdehyde + NADH + H+ (R05066, EC 1.1.1.31). Catalysed by 3-hydroxyisobutyrate dehydrogenase: IMCC20628_00543, IMCC20628_01434, IMCC20628_01946.
* (S)-Methylmalonate semialdehyde <=> Propanoyl-CoA. (S)-Methylmalonate semialdehyde + CoA + NAD+ <=> Propanoyl-CoA + CO2 + NADH + H+ (R00935, EC 1.2.1.27). Catalysed by malonate-semialdehyde dehydrogenase (acetylating) / methylmalonate-semialdehyde dehydrogenase: IMCC20628_00579, IMCC20628_01943.
* (S)-Methylmalonate semialdehyde <=> Methylmalonate. (S)-Methylmalonate semialdehyde + NAD+ + H2O <=> Methylmalonate + NADH + H+ (R03869, EC 1.2.1.3). Catalysed by aldehyde dehydrogenase (NAD+): IMCC20628_00542, IMCC20628_01534, IMCC20628_04057, IMCC20628_04098, IMCC20628_04136, IMCC20628_04745.
* (S)-Methylmalonate semialdehyde <=> L-3-Aminoisobutanoate. L-Alanine + (S)-Methylmalonate semialdehyde <=> Pyruvate + L-3-Aminoisobutanoate (R04187, EC 2.6.1.18). Catalysed by beta-alanine--pyruvate transaminase: IMCC20628_00580.
* D-Phenylalanine <=> Phenylpyruvate. D-Phenylalanine + H2O + Quinone <=> Phenylpyruvate + Ammonia + Hydroquinone (R01374, EC 1.4.5.1). Catalysed by D-amino-acid dehydrogenase: IMCC20628_01268, IMCC20628_04670.
* Phenylpyruvate <=> 2-Hydroxyphenylacetate. Phenylpyruvate + Oxygen <=> 2-Hydroxyphenylacetate + CO2 (R01372, EC 1.13.11.27). Catalysed by 4-hydroxyphenylpyruvate dioxygenase: IMCC20628_00719.
* D-Phenylalanine <=> Phenylpyruvate. D-Phenylalanine + 2-Oxoglutarate <=> Phenylpyruvate + D-Glutamate (R01582, EC 2.6.1.21). Catalysed by D-alanine transaminase: IMCC20628_03669.
* Benzene-1,2,4-triol <=> 2-Maleylacetate. Benzene-1,2,4-triol + Oxygen <=> 2-Maleylacetate (R03891, EC 1.13.11.37). Catalysed by hydroxyquinol 1,2-dioxygenase: IMCC20628_03226.
* Benzene-1,2,4-triol <=> 3-Hydroxy-cis,cis-muconate. Benzene-1,2,4-triol + Oxygen <=> 3-Hydroxy-cis,cis-muconate (R04061, EC 1.13.11.37). Catalysed by hydroxyquinol 1,2-dioxygenase: IMCC20628_03226.
* 3-Fumarylpyruvate <=> Fumarate + Pyruvate. 3-Fumarylpyruvate + H2O <=> Fumarate + Pyruvate (R01085, EC 3.7.1.20). Catalysed by fumarylpyruvate hydrolase: IMCC20628_03221.
* L-Phenylalanine <=> 2-Phenylacetamide. L-Phenylalanine + Oxygen <=> 2-Phenylacetamide + CO2 (R00698, EC 1.11.1.21). Catalysed by catalase-peroxidase: IMCC20628_00208.
* L-Phenylalanine <=> Phenethylamine. L-Phenylalanine <=> Phenethylamine + CO2 (R00699, EC 4.1.1.28). Catalysed by aromatic-L-amino-acid/L-tryptophan decarboxylase: IMCC20628_02652.
* (S)-4-Hydroxymandelate <=> 4-Hydroxyphenylglyoxylate. (S)-4-Hydroxymandelate + Oxygen <=> 4-Hydroxyphenylglyoxylate + Hydrogen peroxide (R06633, EC 1.1.3.46). Catalysed by 4-hydroxymandelate oxidase: IMCC20628_00688.
* Mandelonitrile <=> Prunasin. Prunasin + H2O <=> Mandelonitrile + D-Glucose (R02558, EC 3.2.1.21). Catalysed by beta-glucosidase: IMCC20628_00287.
* Prunasin <=> Amygdalin. Prunasin + D-Glucose <=> Amygdalin + H2O (R02985, EC 3.2.1.21). Catalysed by beta-glucosidase: IMCC20628_00287.
* Quercetin <=> Isoquercitrin. Isoquercitrin + H2O <=> Quercetin + beta-D-Glucose (R13065, EC 3.2.1.21). Catalysed by beta-glucosidase: IMCC20628_00287.
* Ferulate <=> Feruloyl-CoA. Ferulate + CoA + ATP <=> Feruloyl-CoA + Products of ATP breakdown (R05744, EC 6.2.1.34). Catalysed by trans-feruloyl-CoA synthase: IMCC20628_04676.
* 4-Coumaryl alcohol <=> p-Hydroxyphenyl lignin (R04007, EC 1.11.1.21). Catalysed by catalase-peroxidase: IMCC20628_00208.
* Coniferyl alcohol <=> Guaiacyl lignin (R02596, EC 1.11.1.21). Catalysed by catalase-peroxidase: IMCC20628_00208.
* Sinapyl alcohol <=> Syringyl lignin (R03919, EC 1.11.1.21). Catalysed by catalase-peroxidase: IMCC20628_00208.
* Itaconate <=> Itaconyl-CoA. ATP + Itaconate + CoA <=> ADP + Orthophosphate + Itaconyl-CoA (R02404, EC 6.2.1.5). Catalysed by succinyl-CoA synthetase alpha subunit: IMCC20628_04399; succinyl-CoA synthetase beta subunit: IMCC20628_04398.
* Glycerone phosphate <=> Methylglyoxal. Glycerone phosphate <=> Methylglyoxal + Orthophosphate (R01016, EC 4.2.3.3). Catalysed by methylglyoxal synthase: IMCC20628_03939.
* 2-Deoxy-5-keto-D-gluconic acid 6-phosphate <=> 2-Deoxy-5-keto-D-gluconic acid. 2-Deoxy-5-keto-D-gluconic acid + ATP <=> 2-Deoxy-5-keto-D-gluconic acid 6-phosphate + ADP (R05661, EC 2.7.1.92). Catalysed by 5-dehydro-2-deoxygluconokinase: IMCC20628_01493.
* GTP <=> GMP. GTP + H2O <=> GMP + Diphosphate (R00426, EC 3.6.1.9). Catalysed by nucleoside triphosphate diphosphatase: IMCC20628_01982.
* GTP <=> Guanosine 3'-diphosphate 5'-triphosphate. ATP + GTP <=> AMP + Guanosine 3'-diphosphate 5'-triphosphate (R00429, EC 2.7.6.5). Catalysed by GTP diphosphokinase / guanosine-3',5'-bis(diphosphate) 3'-diphosphatase: IMCC20628_01155.
* Guanosine 3'-diphosphate 5'-triphosphate <=> Guanosine 3',5'-bis(diphosphate). Guanosine 3'-diphosphate 5'-triphosphate + H2O <=> Guanosine 3',5'-bis(diphosphate) + Orthophosphate (R03409, EC 3.6.1.11, 3.6.1.40). Catalysed by exopolyphosphatase / guanosine-5'-triphosphate,3'-diphosphate pyrophosphatase: IMCC20628_02405, IMCC20628_03067.
* Guanosine 3',5'-bis(diphosphate) <=> GDP. Guanosine 3',5'-bis(diphosphate) + H2O <=> GDP + Diphosphate (R00336, EC 3.1.7.2). Catalysed by GTP diphosphokinase / guanosine-3',5'-bis(diphosphate) 3'-diphosphatase: IMCC20628_01155.
* GDP <=> GTP. GTP + Pyruvate <=> GDP + Phosphoenolpyruvate (R00430, EC 2.7.1.40). Catalysed by pyruvate kinase: IMCC20628_00386, IMCC20628_00617.
* Guanine <=> GMP. GMP + Diphosphate <=> Guanine + 5-Phospho-alpha-D-ribose 1-diphosphate (R01229, EC 2.4.2.22, 2.4.2.8). Catalysed by hypoxanthine phosphoribosyltransferase: IMCC20628_04566; xanthine phosphoribosyltransferase: IMCC20628_01703.
* Xanthine <=> Xanthosine 5'-phosphate. Xanthosine 5'-phosphate + Diphosphate <=> Xanthine + 5-Phospho-alpha-D-ribose 1-diphosphate (R02142, EC 2.4.2.22, 2.4.2.8). Catalysed by hypoxanthine phosphoribosyltransferase: IMCC20628_04566; xanthine phosphoribosyltransferase: IMCC20628_01703.
* Xanthosine 5'-phosphate <=> Xanthosine. Xanthosine 5'-phosphate + H2O <=> Xanthosine + Orthophosphate (R02719, EC 3.1.3.5). Catalysed by 5'/3'-nucleotidase: 5'-nucleotidase; 5'-nucleotidase / UDP-sugar diphosphatase: IMCC20628_00376.
* Xanthosine <=> Xanthine. Xanthosine + Orthophosphate <=> Xanthine + alpha-D-Ribose 1-phosphate (R02297, EC 2.4.2.1). Catalysed by purine-nucleoside phosphorylase: IMCC20628_04100.
* dGTP <=> dGMP. dGTP + H2O <=> dGMP + Diphosphate (R01855, EC 3.6.1.-). Catalysed by XTP/dITP diphosphohydrolase: IMCC20628_03806.
* dGTP <=> Deoxyguanosine. dGTP + H2O <=> Deoxyguanosine + Triphosphate (R01856, EC 3.1.5.1). Catalysed by dGTPase: IMCC20628_01763.
* Deoxyguanosine <=> dGMP. dGMP + H2O <=> Deoxyguanosine + Orthophosphate (R01968, EC 3.1.3.5, 3.1.3.89). Catalysed by 5'/3'-nucleotidase: 5'-nucleotidase; 5'-nucleotidase: IMCC20628_01172; 5'-nucleotidase / UDP-sugar diphosphatase: IMCC20628_00376.
* Deoxyguanosine <=> Guanine. Deoxyguanosine + Orthophosphate <=> Guanine + 2-Deoxy-D-ribose 1-phosphate (R01969, EC 2.4.2.1). Catalysed by purine-nucleoside phosphorylase: IMCC20628_04100.
* Dihydrofolate <=> Folate. Dihydrofolate + NAD+ <=> Folate + NADH + H+ (R02235, EC 1.5.1.3). Catalysed by dihydrofolate reductase: IMCC20628_02606.
* Folate <=> Tetrahydrofolate. Tetrahydrofolate + 2 NAD+ <=> Folate + 2 NADH + 2 H+ (R00937, EC 1.5.1.3). Catalysed by dihydrofolate reductase: IMCC20628_02606.
* Tetrahydrofolate <=> 10-Formyltetrahydrofolate. 10-Formyltetrahydrofolate + H2O <=> Formate + Tetrahydrofolate (R00944, EC 3.5.1.10). Catalysed by formyltetrahydrofolate deformylase: IMCC20628_03288.
* Folinic acid <=> 5,10-Methenyltetrahydrofolate. ATP + Folinic acid + H+ <=> ADP + Orthophosphate + 5,10-Methenyltetrahydrofolate (R02301, EC 6.3.3.2). Catalysed by 5-formyltetrahydrofolate cyclo-ligase: IMCC20628_00425, IMCC20628_00857.
* Tetrahydrofolate <=> 10-Formyltetrahydrofolate. L-Methionyl-tRNA + 10-Formyltetrahydrofolate <=> Tetrahydrofolate + N-Formylmethionyl-tRNA (R03940, EC 2.1.2.9). Catalysed by methionyl-tRNA formyltransferase: IMCC20628_03771.
* Tetrahydrofolate <=> 5,10-Methenyltetrahydrofolate. 5'-Phosphoribosylglycinamide + 5,10-Methenyltetrahydrofolate + H2O <=> 5'-Phosphoribosyl-N-formylglycinamide + Tetrahydrofolate (R04326, EC 2.1.2.2). Catalysed by phosphoribosylglycinamide formyltransferase 1: IMCC20628_02411, IMCC20628_03352.
* Folate <=> Tetrahydrofolate. Tetrahydrofolate + 2 NADP+ <=> Folate + 2 NADPH + 2 H+ (R00940, EC 1.5.1.3). Catalysed by dihydrofolate reductase: IMCC20628_02606.
* Dihydrofolate <=> Folate. Dihydrofolate + NADP+ <=> Folate + NADPH + H+ (R02236, EC 1.5.1.3). Catalysed by dihydrofolate reductase: IMCC20628_02606.
* L-Methionine <=> Methanethiol. O-Acetyl-L-homoserine + Methanethiol <=> L-Methionine + Acetate (R00651, EC 2.5.1.49). Catalysed by O-acetylhomoserine (thiol)-lyase: IMCC20628_02334.
* Thiosulfate <=> Sulfite. Thiosulfate + Cyanide ion <=> Sulfite + Thiocyanate (R01931, EC 2.8.1.1). Catalysed by thiosulfate/3-mercaptopyruvate sulfurtransferase: IMCC20628_01740.
* AMP <=> Adenine. AMP + H2O <=> Adenine + D-Ribose 5-phosphate (R00182, EC 3.2.2.4). Catalysed by AMP nucleosidase: IMCC20628_01083.
* Adenosine <=> Adenine. Adenosine + Orthophosphate <=> Adenine + alpha-D-Ribose 1-phosphate (R01561, EC 2.4.2.1). Catalysed by purine-nucleoside phosphorylase: IMCC20628_04100; purine-nucleoside/S-methyl-5'-thioadenosine phosphorylase / adenosine deaminase: IMCC20628_00701.
* AMP <=> Adenine. AMP + Diphosphate <=> Adenine + 5-Phospho-alpha-D-ribose 1-diphosphate (R00190, EC 2.4.2.7). Catalysed by adenine phosphoribosyltransferase: IMCC20628_00680.
* ATP <=> AMP. ATP + H2O <=> AMP + Diphosphate (R00087, EC 3.6.1.9). Catalysed by nucleoside triphosphate diphosphatase: IMCC20628_01982.
* 3',5'-Cyclic AMP <=> AMP. 3',5'-Cyclic AMP + H2O <=> AMP (R00191, EC 3.1.4.53). Catalysed by 3',5'-cyclic-AMP phosphodiesterase: IMCC20628_01370.
* dATP <=> dADP. dATP + Pyruvate <=> dADP + Phosphoenolpyruvate (R01138, EC 2.7.1.40). Catalysed by pyruvate kinase: IMCC20628_00386, IMCC20628_00617.
* dADP <=> dAMP. ATP + dAMP <=> ADP + dADP (R01547, EC 2.7.4.3). Catalysed by adenylate kinase: IMCC20628_02206.
* dAMP <=> Deoxyadenosine. dAMP + H2O <=> Deoxyadenosine + Orthophosphate (R02088, EC 3.1.3.5, 3.1.3.89). Catalysed by 5'/3'-nucleotidase: 5'-nucleotidase; 5'-nucleotidase: IMCC20628_01172; 5'-nucleotidase / UDP-sugar diphosphatase: IMCC20628_00376.
* Deoxyadenosine <=> Deoxyinosine. Deoxyadenosine + H2O <=> Deoxyinosine + Ammonia (R02556, EC 3.5.4.4). Catalysed by adenosine deaminase: IMCC20628_04094.
* Deoxyadenosine <=> Adenine. Deoxyadenosine + Orthophosphate <=> Adenine + 2-Deoxy-D-ribose 1-phosphate (R02557, EC 2.4.2.1). Catalysed by purine-nucleoside phosphorylase: IMCC20628_04100.
* Sulfite <=> Sulfate. Sulfite + Quinone + H2O <=> Sulfate + Hydroquinone (R11487, EC 1.8.5.6). Catalysed by sulfite dehydrogenase (quinone) subunit SoeA: IMCC20628_04118; sulfite dehydrogenase (quinone) subunit SoeB: IMCC20628_04119; sulfite dehydrogenase (quinone) subunit SoeC: IMCC20628_04120.
* Cob(II)yrinate a,c diamide <=> Cob(I)yrinate a,c diamide. 2 Cob(II)yrinate a,c diamide + Reduced FMN <=> 2 Cob(I)yrinate a,c diamide + FMN + 2 H+ (R05218, EC 1.16.8.-). Catalysed by cob(II)yrinic acid a,c-diamide reductase: IMCC20628_01617.
* Cob(I)yrinate a,c diamide <=> Adenosyl cobyrinate a,c diamide. Cob(I)yrinate a,c diamide + ATP <=> Adenosyl cobyrinate a,c diamide + Triphosphate (R05220, EC 2.5.1.17). Catalysed by cob(I)alamin adenosyltransferase: IMCC20628_04579; cob(I)alamin adenosyltransferase: IMCC20628_01051.
* 1-(5'-Phosphoribosyl)-5-amino-4-imidazolecarboxamide <=> 5-Amino-4-imidazolecarboxyamide. 1-(5'-Phosphoribosyl)-5-amino-4-imidazolecarboxamide + Diphosphate <=> 5-Amino-4-imidazolecarboxyamide + 5-Phospho-alpha-D-ribose 1-diphosphate (R04378, EC 2.4.2.7). Catalysed by adenine phosphoribosyltransferase: IMCC20628_00680.
* Hypoxanthine <=> Adenine. Adenine + H2O <=> Hypoxanthine + Ammonia (R01244, EC 3.5.4.2). Catalysed by adenine deaminase: IMCC20628_00567.
* Hypoxanthine <=> Deoxyinosine. Deoxyinosine + Orthophosphate <=> Hypoxanthine + 2-Deoxy-D-ribose 1-phosphate (R02748, EC 2.4.2.1). Catalysed by purine-nucleoside phosphorylase: IMCC20628_04100.
* IMP <=> Hypoxanthine. IMP + Diphosphate <=> Hypoxanthine + 5-Phospho-alpha-D-ribose 1-diphosphate (R01132, EC 2.4.2.8). Catalysed by hypoxanthine phosphoribosyltransferase: IMCC20628_04566.
* Dimethylallyl diphosphate <=> tRNA containing 6-isopentenyladenosine. Dimethylallyl diphosphate + tRNA adenine <=> Diphosphate + tRNA containing 6-isopentenyladenosine (R01122, EC 2.5.1.75). Catalysed by tRNA dimethylallyltransferase: IMCC20628_02599.
* alpha-D-Glucose <=> D-Fructose (R00878, EC 5.3.1.5). Catalysed by xylose isomerase: IMCC20628_00285, IMCC20628_00968.
* D-Fructose <=> D-Fructose 6-phosphate. ATP + D-Fructose <=> ADP + D-Fructose 6-phosphate (R00760, EC 2.7.1.4). Catalysed by fructokinase: IMCC20628_03665.
* D-Fructose 1-phosphate <=> Glycerone phosphate. D-Fructose 1-phosphate <=> Glycerone phosphate + D-Glyceraldehyde (R02568, EC 4.1.2.13). Catalysed by fructose-bisphosphate aldolase, class I: IMCC20628_00413; fructose-bisphosphate aldolase, class II: IMCC20628_01495.
* D-Mannose <=> D-Mannose 6-phosphate. Protein N(pi)-phospho-L-histidine + D-Mannose <=> Protein histidine + D-Mannose 6-phosphate (R02630, EC 2.7.1.191). Catalysed by mannose PTS system EIIA component: IMCC20628_04196.
* alpha-D-Glucose <=> beta-D-Glucose (R01602, EC 5.1.3.3). Catalysed by aldose 1-epimerase: IMCC20628_00963, IMCC20628_04508.
* beta-D-Glucose <=> beta-D-Glucose 6-phosphate. ATP + beta-D-Glucose <=> ADP + beta-D-Glucose 6-phosphate (R01600, EC 2.7.1.2). Catalysed by glucokinase: IMCC20628_03938.
* CTP <=> CMP. CTP + H2O <=> CMP + Diphosphate (R00515, EC 3.6.1.9, 3.6.1.-). Catalysed by nucleoside triphosphate diphosphatase: IMCC20628_01982; nucleoside triphosphate pyrophosphatase: IMCC20628_03562, IMCC20628_04226.
* CMP <=> Cytidine. CMP + H2O <=> Cytidine + Orthophosphate (R00511, EC 3.1.3.5). Catalysed by 5'/3'-nucleotidase: 5'-nucleotidase; 5'-nucleotidase / UDP-sugar diphosphatase: IMCC20628_00376.
* Cytidine <=> Uridine. Cytidine + H2O <=> Uridine + Ammonia (R01878, EC 3.5.4.5). Catalysed by cytidine deaminase: IMCC20628_04101.
* Uracil <=> Cytosine. Cytosine + H2O <=> Uracil + Ammonia (R00974, EC 3.5.4.1). Catalysed by cytosine/creatinine deaminase: IMCC20628_00279, IMCC20628_01957.
* Uracil <=> Pseudouridine 5'-phosphate. Uracil + D-Ribose 5-phosphate <=> Pseudouridine 5'-phosphate + H2O (R01055, EC 4.2.1.70). Catalysed by pseudouridylate synthase: IMCC20628_01570.
* CDP <=> CMP. ATP + CMP <=> ADP + CDP (R00512, EC 2.7.4.25). Catalysed by CMP/dCMP kinase: IMCC20628_04020.
* dCTP <=> dUTP. dCTP + H2O <=> dUTP + Ammonia (R02325, EC 3.5.4.13). Catalysed by dCTP deaminase: IMCC20628_03641.
* dUDP <=> dUMP. ATP + dUMP <=> ADP + dUDP (R02098, EC 2.7.4.9). Catalysed by dTMP kinase: IMCC20628_02006.
* D-Lysine <=> 6-Amino-2-oxohexanoate. D-Lysine + 2-Oxo acid <=> 6-Amino-2-oxohexanoate + D-Amino acid (R02851, EC 2.6.1.21). Catalysed by D-alanine transaminase: IMCC20628_03669.
* L-Serine <=> Dehydroalanine. L-Serine <=> Dehydroalanine + H2O (R00590, EC 4.3.1.17). Catalysed by L-serine dehydratase: IMCC20628_02157.
* L-Serine <=> 5,10-Methylenetetrahydromethanopterin. L-Serine + 5,6,7,8-Tetrahydromethanopterin <=> 5,10-Methylenetetrahydromethanopterin + Glycine + H2O (R09099, EC 2.1.2.1). Catalysed by glycine hydroxymethyltransferase: IMCC20628_02382.
* N-Acetyl-D-glucosamine <=> N-Acetyl-alpha-D-glucosamine 1-phosphate. N-Acetyl-D-glucosamine + ATP <=> N-Acetyl-alpha-D-glucosamine 1-phosphate + ADP (R08968, EC 2.7.1.162, 2.7.1.-). Catalysed by N-acetylmuramate 1-kinase: IMCC20628_04192.
* Chitobiose <=> N-Acetyl-D-glucosamine. Chitobiose + H2O <=> 2 N-Acetyl-D-glucosamine (R00022, EC 3.2.1.52). Catalysed by beta-N-acetylhexosaminidase: IMCC20628_01766.
* Uroporphyrinogen I <=> Coproporphyrinogen I. Uroporphyrinogen I <=> Coproporphyrinogen I + 4 CO2 (R04972, EC 4.1.1.37). Catalysed by uroporphyrinogen decarboxylase: IMCC20628_04228.
* Heme <=> Heme O. Heme + H2O + trans,trans-Farnesyl diphosphate <=> Heme O + Diphosphate (R07411, EC 2.5.1.141). Catalysed by heme o synthase: IMCC20628_02790.
* Heme O <=> Heme A. Heme O + H2O + 2 Acceptor <=> Heme A + 2 Reduced acceptor (R07412, EC 1.17.99.9). Catalysed by heme a synthase: IMCC20628_02348.
* Hydroxyproline <=> L-1-Pyrroline-3-hydroxy-5-carboxylate. Hydroxyproline + NAD+ <=> L-1-Pyrroline-3-hydroxy-5-carboxylate + NADH + H+ (R03291, EC 1.5.1.2). Catalysed by pyrroline-5-carboxylate reductase: IMCC20628_00706, IMCC20628_01109, IMCC20628_02912.
* Hydroxyproline <=> L-1-Pyrroline-3-hydroxy-5-carboxylate. Hydroxyproline + NADP+ <=> L-1-Pyrroline-3-hydroxy-5-carboxylate + NADPH + H+ (R03293, EC 1.5.1.2). Catalysed by pyrroline-5-carboxylate reductase: IMCC20628_00706, IMCC20628_01109, IMCC20628_02912.
* L-Proline <=> D-Proline (R01255, EC 5.1.1.4). Catalysed by proline racemase: IMCC20628_02167, IMCC20628_03825.
* alpha-D-Ribose 1-phosphate <=> D-Ribose 5-phosphate (R01057, EC 5.4.2.2, 5.4.2.7). Catalysed by phosphoglucomutase: IMCC20628_00342; phosphopentomutase: IMCC20628_04093.
* UMP <=> UTP. UTP + H2O <=> UMP + Diphosphate (R00662, EC 3.6.1.9, 3.6.1.-). Catalysed by nucleoside triphosphate diphosphatase: IMCC20628_01982; nucleoside triphosphate pyrophosphatase: IMCC20628_03562, IMCC20628_04226.
* UMP <=> Uridine. UMP + H2O <=> Uridine + Orthophosphate (R00963, EC 3.1.3.5). Catalysed by 5'/3'-nucleotidase: 5'-nucleotidase; 5'-nucleotidase / UDP-sugar diphosphatase: IMCC20628_00376.
* UMP <=> Uracil. UMP + Diphosphate <=> Uracil + 5-Phospho-alpha-D-ribose 1-diphosphate (R00966, EC 2.4.2.9). Catalysed by uracil phosphoribosyltransferase: IMCC20628_04095.
* Thiamin diphosphate <=> Thiamin monophosphate. Thiamin diphosphate + H2O <=> Thiamin monophosphate + Orthophosphate (R00615, EC 3.6.1.-). Catalysed by ribosome biogenesis GTPase / thiamine phosphate phosphatase: IMCC20628_00631.
* Thiamin diphosphate <=> Thiamin triphosphate. Thiamin diphosphate + ADP <=> Thiamin triphosphate + AMP (R11319, EC 2.7.4.3). Catalysed by adenylate kinase: IMCC20628_02206.
* Inositol 1-phosphate <=> myo-Inositol. Inositol 1-phosphate + H2O <=> myo-Inositol + Orthophosphate (R01185, EC 3.1.3.25). Catalysed by myo-inositol-1(or 4)-monophosphatase: IMCC20628_00400, IMCC20628_00666, IMCC20628_03015.
* myo-Inositol <=> 2,4,6/3,5-Pentahydroxycyclohexanone. myo-Inositol + NAD+ <=> 2,4,6/3,5-Pentahydroxycyclohexanone + NADH + H+ (R01183, EC 1.1.1.18). Catalysed by myo-inositol 2-dehydrogenase / D-chiro-inositol 1-dehydrogenase: IMCC20628_01496.
* 2,4,6/3,5-Pentahydroxycyclohexanone <=> 3D-3,5/4-Trihydroxycyclohexane-1,2-dione. 2,4,6/3,5-Pentahydroxycyclohexanone <=> 3D-3,5/4-Trihydroxycyclohexane-1,2-dione + H2O (R02782, EC 4.2.1.44). Catalysed by inosose dehydratase: IMCC20628_01489.
* 3D-3,5/4-Trihydroxycyclohexane-1,2-dione <=> 5-Deoxy-D-glucuronate. 3D-3,5/4-Trihydroxycyclohexane-1,2-dione + H2O <=> 5-Deoxy-D-glucuronate (R08603, EC 3.7.1.22). Catalysed by 3D-(3,5/4)-trihydroxycyclohexane-1,2-dione acylhydrolase (decyclizing): IMCC20628_01491.
* 5-Deoxy-D-glucuronate <=> 2-Deoxy-5-keto-D-gluconic acid (R08503, EC 5.3.1.30). Catalysed by 5-deoxy-glucuronate isomerase: IMCC20628_01494, IMCC20628_03287.
* Menaquinone <=> Menaquinol. Menaquinone + H+ + NADH <=> Menaquinol + NAD+ (R02964, EC 1.6.5.2). Catalysed by NAD(P)H dehydrogenase (quinone): IMCC20628_01707.
* 4-Hydroxybenzoate <=> 3,4-Dihydroxybenzoate. 4-Hydroxybenzoate + Oxygen + NADPH + H+ <=> 3,4-Dihydroxybenzoate + NADP+ + H2O (R01298, EC 1.14.13.2). Catalysed by p-hydroxybenzoate 3-monooxygenase: IMCC20628_01097.
* 2-Polyprenyl-6-methoxyphenol <=> 2-Polyprenyl-6-methoxy-1,4-benzoquinone. 2-Polyprenyl-6-methoxyphenol + Oxygen <=> 2-Polyprenyl-6-methoxy-1,4-benzoquinone + H2O (R08773, EC 1.14.13.-). Catalysed by 2-octaprenyl-6-methoxyphenol hydroxylase: IMCC20628_02065, IMCC20628_04280.
* 2-Polyprenyl-6-methoxy-1,4-benzoquinone <=> 2-Polyprenyl-3-methyl-6-methoxy-1,4-benzoquinone. 2-Polyprenyl-6-methoxy-1,4-benzoquinone + S-Adenosyl-L-methionine <=> 2-Polyprenyl-3-methyl-6-methoxy-1,4-benzoquinone + S-Adenosyl-L-homocysteine (R08774). Catalysed by demethylmenaquinone methyltransferase / 2-methoxy-6-polyprenyl-1,4-benzoquinol methylase: IMCC20628_03877.
* Links Ubiquinol and Ubiquinone. 2 Ubiquinol + Oxygen + 4 H+ <=> 2 Ubiquinone + 2 H2O + 4 H+ (R11325, EC 7.1.1.7). Catalysed by cytochrome bd ubiquinol oxidase subunit I: IMCC20628_03507; cytochrome bd ubiquinol oxidase subunit II: IMCC20628_03508.
* Links Ubiquinol and Ubiquinone. 2 Ubiquinol + Oxygen + 8 H+ <=> 2 Ubiquinone + 2 H2O + 8 H+ (R11335, EC 7.1.1.3). Catalysed by cytochrome o ubiquinol oxidase subunit II: IMCC20628_03540, IMCC20628_04870; cytochrome o ubiquinol oxidase subunit I: IMCC20628_03541, IMCC20628_04869.
* Carboxynorspermidine <=> Norspermidine. Carboxynorspermidine <=> Norspermidine + CO2 (R09082, EC 4.1.1.96). Catalysed by carboxynorspermidine decarboxylase: IMCC20628_00636.
* meso-2,6-Diaminoheptanedioate <=> UDP-N-acetylmuramoyl-L-alanyl-gamma-D-glutamyl-meso-2,6-diaminopimelate. ATP + UDP-N-acetylmuramoyl-L-alanyl-D-glutamate + meso-2,6-Diaminoheptanedioate <=> ADP + Orthophosphate + UDP-N-acetylmuramoyl-L-alanyl-gamma-D-glutamyl-meso-2,6-diaminopimelate (R02788, EC 6.3.2.13). Catalysed by UDP-N-acetylmuramoyl-L-alanyl-D-glutamate--2,6-diaminopimelate ligase: IMCC20628_00868.
* UDP-N-acetylmuramoyl-L-alanyl-gamma-D-glutamyl-meso-2,6-diaminopimelate <=> UDP-N-acetylmuramoyl-L-alanyl-D-glutamyl-6-carboxy-L-lysyl-D-alanyl-D-alanine. ATP + UDP-N-acetylmuramoyl-L-alanyl-gamma-D-glutamyl-meso-2,6-diaminopimelate + D-Alanyl-D-alanine <=> ADP + Orthophosphate + UDP-N-acetylmuramoyl-L-alanyl-D-glutamyl-6-carboxy-L-lysyl-D-alanyl-D-alanine (R04617, EC 6.3.2.10). Catalysed by UDP-N-acetylmuramoyl-tripeptide--D-alanyl-D-alanine ligase: IMCC20628_00869.
* UDP-N-acetylmuramoyl-L-alanyl-D-glutamyl-6-carboxy-L-lysyl-D-alanyl-D-alanine <=> Undecaprenyl-diphospho-N-acetylmuramoyl-L-alanyl-D-glutamyl-meso-2,6-diaminopimeloyl-D-alanyl-D-alanine. UDP-N-acetylmuramoyl-L-alanyl-D-glutamyl-6-carboxy-L-lysyl-D-alanyl-D-alanine + di-trans,poly-cis-Undecaprenyl phosphate <=> UMP + Undecaprenyl-diphospho-N-acetylmuramoyl-L-alanyl-D-glutamyl-meso-2,6-diaminopimeloyl-D-alanyl-D-alanine (R05630, EC 2.7.8.13). Catalysed by phospho-N-acetylmuramoyl-pentapeptide-transferase: IMCC20628_00870.
* Undecaprenyl-diphospho-N-acetylmuramoyl-L-alanyl-D-glutamyl-meso-2,6-diaminopimeloyl-D-alanyl-D-alanine <=> Undecaprenyl-diphospho-N-acetylmuramoyl-(N-acetylglucosamine)-L-alanyl-D-glutamyl-meso-2,6-diaminopimeloyl-D-alanyl-D-alanine. Undecaprenyl-diphospho-N-acetylmuramoyl-L-alanyl-D-glutamyl-meso-2,6-diaminopimeloyl-D-alanyl-D-alanine + UDP-N-acetyl-alpha-D-glucosamine <=> Undecaprenyl-diphospho-N-acetylmuramoyl-(N-acetylglucosamine)-L-alanyl-D-glutamyl-meso-2,6-diaminopimeloyl-D-alanyl-D-alanine + UDP (R05032, EC 2.4.1.227). Catalysed by UDP-N-acetylglucosamine--N-acetylmuramyl-(pentapeptide) pyrophosphoryl-undecaprenol N-acetylglucosamine transferase: IMCC20628_00873.
* UDP-glucose <=> D-Glucose 1-phosphate. UDP-glucose + H2O <=> UMP + D-Glucose 1-phosphate (R00287, EC 3.6.1.9). Catalysed by nucleoside triphosphate diphosphatase: IMCC20628_01982.
* Sucrose <=> D-Glucose + D-Fructose. Sucrose + H2O <=> D-Fructose + D-Glucose (R00801, EC 3.2.1.20). Catalysed by alpha-glucosidase: IMCC20628_00565, IMCC20628_03422.
* Sucrose <=> D-Glucose 1-phosphate. Sucrose + Orthophosphate <=> D-Fructose + D-Glucose 1-phosphate (R00803, EC 2.4.1.7). Catalysed by sucrose phosphorylase: IMCC20628_00211.
* UDP-glucose <=> alpha,alpha'-Trehalose 6-phosphate. UDP-glucose + alpha-D-Glucose 6-phosphate <=> UDP + alpha,alpha'-Trehalose 6-phosphate (R02737, EC 2.4.1.15). Catalysed by trehalose 6-phosphate synthase: IMCC20628_03678.
* alpha,alpha'-Trehalose 6-phosphate <=> alpha,alpha-Trehalose. alpha,alpha'-Trehalose 6-phosphate + H2O <=> alpha,alpha-Trehalose + Orthophosphate (R02778, EC 3.1.3.12). Catalysed by trehalose 6-phosphate phosphatase: IMCC20628_03679.
* UDP-glucose <=> Cellulose. UDP-glucose + Cellulose <=> UDP + Cellulose (R02889, EC 2.4.1.12). Catalysed by cellulose synthase (UDP-forming): IMCC20628_03693.
* Cellobiose <=> D-Glucose. Cellobiose + H2O <=> 2 D-Glucose (R00306, EC 3.2.1.21). Catalysed by beta-glucosidase: IMCC20628_00287.
* Cellulose <=> Cellodextrin. Cellulose + H2O <=> Cellulose + Cellodextrin (R11307, EC 3.2.1.4). Catalysed by endoglucanase: IMCC20628_03694.
* Cellodextrin <=> Cellobiose. Cellodextrin + (n-2) H2O <=> (n-2) D-Glucose + Cellobiose (R02887, EC 3.2.1.21). Catalysed by beta-glucosidase: IMCC20628_00287.
* Cellodextrin <=> Cellobiose (R11308, EC 3.2.1.4). Catalysed by endoglucanase: IMCC20628_03694.
* beta-D-Glucoside <=> D-Glucose. beta-D-Glucoside + H2O <=> D-Glucose + ROH (R03527, EC 3.2.1.21). Catalysed by beta-glucosidase: IMCC20628_00287.
* D-Glucuronolactone <=> D-Glucarate. D-Glucuronolactone + NAD+ + 2 H2O <=> D-Glucarate + NADH + H+ (R02957, EC 1.2.1.3). Catalysed by aldehyde dehydrogenase (NAD+): IMCC20628_00542, IMCC20628_01534, IMCC20628_04057, IMCC20628_04098, IMCC20628_04136, IMCC20628_04745.
* 5-Dehydro-4-deoxy-D-glucarate <=> 2,5-Dioxopentanoate. 5-Dehydro-4-deoxy-D-glucarate <=> 2,5-Dioxopentanoate + H2O + CO2 (R02279, EC 4.2.1.41). Catalysed by 5-dehydro-4-deoxyglucarate dehydratase: IMCC20628_04053.
* O-Succinyl-L-homoserine <=> 2-Oxobutanoate. O-Succinyl-L-homoserine + H2O <=> 2-Oxobutanoate + Succinate + Ammonia (R00999, EC 2.5.1.48). Catalysed by cystathionine gamma-synthase: IMCC20628_04388.
* O-Succinyl-L-homoserine <=> L-Homocysteine. O-Succinyl-L-homoserine + Hydrogen sulfide <=> L-Homocysteine + Succinate (R01288, EC 2.5.1.48, 2.5.1.-). Catalysed by cystathionine gamma-synthase: IMCC20628_04388; O-succinylhomoserine sulfhydrylase: IMCC20628_03643.
* Indole-3-acetaldehyde <=> Indole-3-acetate. Indole-3-acetaldehyde + NAD+ + H2O <=> Indole-3-acetate + NADH + H+ (R02678, EC 1.2.1.3). Catalysed by aldehyde dehydrogenase (NAD+): IMCC20628_00542, IMCC20628_01534, IMCC20628_04057, IMCC20628_04098, IMCC20628_04136, IMCC20628_04745.
* (Indol-3-yl)acetamide <=> 3-Indoleacetonitrile. (Indol-3-yl)acetamide <=> 3-Indoleacetonitrile + H2O (R04020, EC 4.2.1.84). Catalysed by nitrile hydratase subunit alpha: IMCC20628_02590; nitrile hydratase subunit beta: IMCC20628_02589.
* 4-Hydroxybenzoyl-CoA <=> 4-Hydroxybenzoate. 4-Hydroxybenzoyl-CoA + H2O <=> 4-Hydroxybenzoate + CoA (R01301, EC 3.1.2.23). Catalysed by 4-hydroxybenzoyl-CoA thioesterase: IMCC20628_01410.
* Phenylacetyl-CoA <=> Phenylacetic acid. Phenylacetyl-CoA + H2O <=> Phenylacetic acid + CoA (R09840, EC 3.1.2.-). Catalysed by acyl-CoA thioesterase: IMCC20628_01279.
* L-Formylkynurenine <=> Formylanthranilate. L-Formylkynurenine + H2O <=> Formylanthranilate + L-Alanine (R03936, EC 3.7.1.3). Catalysed by kynureninase: IMCC20628_01394, IMCC20628_01402.
* Anthranilate <=> L-Kynurenine. L-Kynurenine + H2O <=> Anthranilate + L-Alanine (R00987, EC 3.7.1.3). Catalysed by kynureninase: IMCC20628_01394, IMCC20628_01402.
* 3-Hydroxyanthranilate <=> Cinnavalininate. 2 3-Hydroxyanthranilate + 4 Oxygen <=> Cinnavalininate + 2 Superoxide + 2 Hydrogen peroxide + 2 H+ (R02670, EC 1.11.1.21, 1.11.1.6). Catalysed by catalase: IMCC20628_00156; catalase-peroxidase: IMCC20628_00208.
* Nicotinate D-ribonucleotide <=> Deamino-NAD+. Deamino-NAD+ + H2O <=> AMP + Nicotinate D-ribonucleotide (R03004, EC 3.6.1.22, 3.6.1.9). Catalysed by NAD+ diphosphatase: IMCC20628_04066; nucleoside triphosphate diphosphatase: IMCC20628_01982.
* Nicotinate D-ribonucleotide <=> Nicotinate D-ribonucleoside. Nicotinate D-ribonucleotide + H2O <=> Nicotinate D-ribonucleoside + Orthophosphate (R03346, EC 3.1.3.5). Catalysed by 5'/3'-nucleotidase: 5'-nucleotidase; 5'-nucleotidase / UDP-sugar diphosphatase: IMCC20628_00376.

The pathway described above: Metabolic pathways - Hoeflea sp. IMCC20628
KEGG pathway hoe01100
